One subsystem of filtered-Reactions.tbl (DriesClose/Validation-PaRMMoSaHN), a genome-scale metabolic model of an organism or community that the file does not name: 3 reactions and 1 gene.

1. Isopentenyl-diphosphate delta3-delta2-isomerase, EC 5.3.3.2
   Isopentenyldiphosphate ⇌ DMAPP  (cytosol)

2. Dimethylallyl-diphosphate:isopentenyl-diphosphate, EC 2.5.1.1
   Isopentenyldiphosphate + DMAPP ⇌ H+ + PPi + Geranyldiphosphate  (cytosol)
   Genes: BPNJPA_06710

3. Isopentenyl phosphate isomerase, EC 5.3.3.2
   Isopentenyl phosphate ⇌ DMAP  (cytosol)

Subsystem: mono-trans, poly-cis decaprenyl phosphate biosynthesis